Generated from BioCyc Pathway/Genome Database (bernardnguyen/RetSynth): PWY-5070, PWY-5052
Organism: an organism or community that the file does not name
6 reactions and 15 genes.

1. (gibberellin-44),2-oxoglutarate:oxygen oxidoreductase, EC 1.14.11.-
   gibberellin A12 + oxygen + 2-oxoglutarate => gibberellin A15 (open lactone form) + CO2 + succinate  (CCO-CYTOSOL)
   Genes: (G-9086) or (G-9057) or (G-7362) or (AT5G07200) or (AT5G51810) or (AT4G25420) or (G-7301)

2. (gibberellin-44),2-oxoglutarate:oxygen oxidoreductase, EC 1.14.11.-
   gibberellin A15 (open lactone form) + 2-oxoglutarate + oxygen => gibberellin A24 + succinate + CO2 + H2O  (CCO-CYTOSOL)
   Genes: (G-9086) or (G-9057) or (G-7362) or (AT5G07200) or (AT5G51810) or (AT4G25420) or (G-7301)

3. rxn04208, EC 1.14.11.-
   gibberellin A24 + 2-oxoglutarate + oxygen => gibberellin A36 + succinate + CO2  (CCO-CYTOSOL)
   Genes: (AT1G15550) or (G-7387)

4. RXN1F-99, EC 1.14.11.-
   gibberellin A24 + oxygen + 2-oxoglutarate => H+ + gibberellin A25 + CO2 + succinate  (CCO-CYTOSOL)
   Genes: (G-7362) or (AT5G07200) or (AT5G51810)

5. RXN-6541, EC 1.14.11.-
   gibberellin A25 + 2-oxoglutarate + oxygen => gibberellin A13 + succinate + CO2  (CCO-CYTOSOL)
   Genes: G-7387

6. (gibberellin-20),2-oxoglutarate:oxygen oxidoreductase, EC 1.14.11.-
   gibberellin A9 + 2-oxoglutarate + oxygen => gibberellin A4 + succinate + CO2  (CCO-CYTOSOL)
   Genes: (G-15918) or (AT1G80340) or (G-9087) or (G-9060) or (G-9053) or (G-9050) or (AT1G15550) or (G-7387)

Genes: AT1G15550, G-7387, G-9086, G-9057, G-7362, AT5G07200, AT5G51810, AT4G25420, G-7301, G-15918, AT1G80340, G-9087, G-9060, G-9053, G-9050